One subsystem of AGORA2 Campylobacter jejuni subsp jejuni CF93 6, a genome-scale metabolic model of Campylobacter jejuni subsp jejuni CF93 6, version 2.01: 3 reactions and 2 genes.

reaction | equation | compartment | EC | gene rule | PMID
alpha,beta-Dihydroxyethyl-TPP:formaldehyde glycolaldehydetransferase | alpha,beta-Dihydroxyethyl-ThDP + formaldehyde <-> glycerone + H+ + Thiamine diphosphate | cytosol | - | WP_002858717.1 | -
D-Xylulose-5-phosphate:formaldehyde glycolaldehydetransferase | formaldehyde + D-xylulose 5-phosphate(2-) <-> glycerone + Glyceraldehyde 3-phosphate | cytosol | - | WP_002858717.1 | -
5,10-Methylenetetrahydromethanopterin: NADP+ Oxidoreductase | 5,10-Methylenetetrahydromethanopterin + NADP+ <-> 5,10-Methenyl-5,6,7,8-tetrahydromethanopterin + NADPH | cytosol | - | WP_002851452.1 | -

Genes: WP_002858717.1, WP_002851452.1

Subsystem: Methane metabolism